Pathway: Purine metabolism - Janthinobacterium sp. Marseille
KEGG pathway mms00230
Organism: Janthinobacterium sp. Marseille (Prokaryotes > Bacteria > Betaproteobacteria > Janthinobacterium)
The steps and any description are KEGG's general ones. This genome's genes are matched to them by orthology.
Only part of this genome's gene assignments is listed here.
Class: Metabolism > Nucleotide metabolism

De novo purine biosynthesis, PRPP + glutamine => IMP (module M00048, complete in this genome)
Step 1: 5-Phospho-alpha-D-ribose 1-diphosphate + L-Glutamine => 5-Phosphoribosylamine. 5-Phosphoribosylamine + Diphosphate + L-Glutamate <=> L-Glutamine + 5-Phospho-alpha-D-ribose 1-diphosphate + H2O (R01072, EC 2.4.2.14). Catalysed by amidophosphoribosyltransferase: purF (mma_2158).
Step 2: 5-Phosphoribosylamine => 5'-Phosphoribosylglycinamide. ATP + 5-Phosphoribosylamine + Glycine <=> ADP + Orthophosphate + 5'-Phosphoribosylglycinamide (R04144, EC 6.3.4.13). Catalysed by phosphoribosylamine---glycine ligase: purD (mma_0543).
Step 3: 5'-Phosphoribosylglycinamide => 5'-Phosphoribosyl-N-formylglycinamide. 10-Formyltetrahydrofolate + 5'-Phosphoribosylglycinamide <=> Tetrahydrofolate + 5'-Phosphoribosyl-N-formylglycinamide (R04325, EC 2.1.2.2). Catalysed by phosphoribosylglycinamide formyltransferase 1: purN (mma_2570). Alternatively: Formate + ATP + 5'-Phosphoribosylglycinamide <=> ADP + Orthophosphate + 5'-Phosphoribosyl-N-formylglycinamide (R06974, EC 6.3.1.21). Catalysed by phosphoribosylglycinamide formyltransferase 2: purT (mma_1994).
Step 4: 5'-Phosphoribosyl-N-formylglycinamide => 2-(Formamido)-N1-(5'-phosphoribosyl)acetamidine. ATP + 5'-Phosphoribosyl-N-formylglycinamide + L-Glutamine + H2O <=> ADP + Orthophosphate + 2-(Formamido)-N1-(5'-phosphoribosyl)acetamidine + L-Glutamate (R04463, EC 6.3.5.3). Catalysed by phosphoribosylformylglycinamidine synthase: purL (mma_1543).
Step 5: 2-(Formamido)-N1-(5'-phosphoribosyl)acetamidine => Aminoimidazole ribotide. ATP + 2-(Formamido)-N1-(5'-phosphoribosyl)acetamidine <=> ADP + Orthophosphate + Aminoimidazole ribotide (R04208, EC 6.3.3.1). Catalysed by phosphoribosylformylglycinamidine cyclo-ligase: purM (mma_2871).
Step 6: Aminoimidazole ribotide => 5-Carboxyamino-1-(5-phospho-D-ribosyl)imidazole. ATP + Aminoimidazole ribotide + HCO3- <=> ADP + Orthophosphate + 5-Carboxyamino-1-(5-phospho-D-ribosyl)imidazole (R07404, EC 6.3.4.18). Catalysed by 5-(carboxyamino)imidazole ribonucleotide synthase: purK (mma_2843).
Step 7: 5-Carboxyamino-1-(5-phospho-D-ribosyl)imidazole <=> 1-(5-Phospho-D-ribosyl)-5-amino-4-imidazolecarboxylate (R07405, EC 5.4.99.18). Catalysed by 5-(carboxyamino)imidazole ribonucleotide mutase: purE (mma_2844).
Step 8: 1-(5-Phospho-D-ribosyl)-5-amino-4-imidazolecarboxylate <=> 1-(5'-Phosphoribosyl)-5-amino-4-(N-succinocarboxamide)-imidazole. ATP + 1-(5-Phospho-D-ribosyl)-5-amino-4-imidazolecarboxylate + L-Aspartate <=> ADP + Orthophosphate + 1-(5'-Phosphoribosyl)-5-amino-4-(N-succinocarboxamide)-imidazole (R04591, EC 6.3.2.6). Catalysed by phosphoribosylaminoimidazole-succinocarboxamide synthase: purC (mma_2845).
Step 9: 1-(5'-Phosphoribosyl)-5-amino-4-(N-succinocarboxamide)-imidazole <=> 1-(5'-Phosphoribosyl)-5-amino-4-imidazolecarboxamide. 1-(5'-Phosphoribosyl)-5-amino-4-(N-succinocarboxamide)-imidazole <=> Fumarate + 1-(5'-Phosphoribosyl)-5-amino-4-imidazolecarboxamide (R04559, EC 4.3.2.2). Catalysed by adenylosuccinate lyase: purB (mma_0359).
Step 10: 1-(5'-Phosphoribosyl)-5-amino-4-imidazolecarboxamide => 1-(5'-Phosphoribosyl)-5-formamido-4-imidazolecarboxamide. 10-Formyltetrahydrofolate + 1-(5'-Phosphoribosyl)-5-amino-4-imidazolecarboxamide <=> Tetrahydrofolate + 1-(5'-Phosphoribosyl)-5-formamido-4-imidazolecarboxamide (R04560, EC 2.1.2.3). Catalysed by phosphoribosylaminoimidazolecarboxamide formyltransferase / IMP cyclohydrolase: purH (mma_0308).
Step 11: 1-(5'-Phosphoribosyl)-5-formamido-4-imidazolecarboxamide <=> IMP. IMP + H2O <=> 1-(5'-Phosphoribosyl)-5-formamido-4-imidazolecarboxamide (R01127, EC 3.5.4.10). Catalysed by phosphoribosylaminoimidazolecarboxamide formyltransferase / IMP cyclohydrolase: purH.

Adenine ribonucleotide degradation, AMP => Urate (module M00958, complete in this genome)
Step 1: AMP => IMP. Reaction R00181.
Step 2: IMP => Inosine. IMP + H2O <=> Inosine + Orthophosphate (R01126, EC 3.1.3.5). Catalysed by 5'-nucleotidase: ushA (mma_0612); 5'/3'-nucleotidase: surE (mma_2137).
Step 3: From the substrate of step 1: AMP => Adenosine. AMP + H2O <=> Adenosine + Orthophosphate (R00183, EC 3.1.3.5). Catalysed by 5'-nucleotidase: ushA; 5'/3'-nucleotidase: surE.
Step 4: Adenosine => Inosine. Adenosine + H2O <=> Inosine + Ammonia (R01560, EC 3.5.4.4). Catalysed by purine-nucleoside/S-methyl-5'-thioadenosine phosphorylase / adenosine deaminase: mma_1394.
Step 5: Inosine <=> Hypoxanthine. Inosine + Orthophosphate <=> Hypoxanthine + alpha-D-Ribose 1-phosphate (R01863, EC 2.4.2.1). Catalysed by purine-nucleoside/S-methyl-5'-thioadenosine phosphorylase / adenosine deaminase: mma_1394; purine/pyrimidine-nucleoside phosphorylase: mma_0846.
Step 6: Hypoxanthine => Xanthine. Hypoxanthine + NAD+ + H2O <=> Xanthine + NADH + H+ (R01768, EC 1.17.1.4). Catalysed by xanthine dehydrogenase small subunit: xdhA (mma_0507); xanthine dehydrogenase large subunit: xdhB (mma_0506).
Step 7: Xanthine => Urate. Xanthine + NAD+ + H2O <=> Urate + NADH + H+ (R02103, EC 1.17.1.4). Catalysed by xanthine dehydrogenase small subunit: xdhA; xanthine dehydrogenase large subunit: xdhB.

Guanine ribonucleotide biosynthesis, IMP => GDP,GTP (module M00050, complete in this genome)
Step 1: IMP => Xanthosine 5'-phosphate. IMP + NAD+ + H2O <=> Xanthosine 5'-phosphate + NADH + H+ (R01130, EC 1.1.1.205). Catalysed by IMP dehydrogenase: guaB (mma_2034).
Step 2: Xanthosine 5'-phosphate => GMP. ATP + Xanthosine 5'-phosphate + Ammonia <=> AMP + Diphosphate + GMP (R01230, EC 6.3.5.2). Catalysed by GMP synthase (glutamine-hydrolysing): guaA (mma_2032). Alternatively: ATP + Xanthosine 5'-phosphate + L-Glutamine + H2O <=> AMP + Diphosphate + GMP + L-Glutamate (R01231, EC 6.3.5.2). Catalysed by GMP synthase (glutamine-hydrolysing): guaA.
Step 3: GMP <=> GDP. ATP + GMP <=> ADP + GDP (R00332, EC 2.7.4.8). Catalysed by guanylate kinase: gmk (mma_1328).
Step 4: GDP <=> GTP. ATP + GDP <=> ADP + GTP (R00330, EC 2.7.4.6). Catalysed by nucleoside-diphosphate kinase: ndk (mma_2131).

Adenine ribonucleotide biosynthesis, IMP => ADP,ATP (module M00049, complete in this genome)
Step 1: IMP => N6-(1,2-Dicarboxyethyl)-AMP. GTP + IMP + L-Aspartate <=> GDP + Orthophosphate + N6-(1,2-Dicarboxyethyl)-AMP (R01135, EC 6.3.4.4). Catalysed by adenylosuccinate synthase: purA1 (mma_2117), purA2 (mma_2318).
Step 2: N6-(1,2-Dicarboxyethyl)-AMP => AMP. N6-(1,2-Dicarboxyethyl)-AMP <=> Fumarate + AMP (R01083, EC 4.3.2.2). Catalysed by adenylosuccinate lyase: purB.
Step 3: AMP <=> ADP. ATP + AMP <=> 2 ADP (R00127, EC 2.7.4.3). Catalysed by adenylate kinase: adk (mma_2576).
Step 4: ADP <=> ATP. ATP + NDP <=> ADP + Nucleoside triphosphate (R00331, EC 2.7.4.6). Catalysed by nucleoside-diphosphate kinase: ndk.

Deoxyribonucleotide biosynthesis, ADP/GDP/CDP/UDP => dATP/dGTP/dCTP/dUTP (module M00053, complete in this genome)
Step 1: ADP => dADP. dADP + Thioredoxin disulfide + H2O <=> Thioredoxin + ADP (R02017, EC 1.17.4.1). Catalysed by ribonucleoside-diphosphate reductase alpha chain: nrdA (mma_2979); ribonucleoside-diphosphate reductase beta chain: nrdF (mma_2978).
Step 2: dADP <=> dATP. ATP + dADP <=> ADP + dATP (R01137, EC 2.7.4.6). Catalysed by nucleoside-diphosphate kinase: ndk.
Step 3: New starting compound: GDP => dGDP. dGDP + Thioredoxin disulfide + H2O <=> GDP + Thioredoxin (R02019, EC 1.17.4.1). Catalysed by ribonucleoside-diphosphate reductase alpha chain: nrdA; ribonucleoside-diphosphate reductase beta chain: nrdF.
Step 4: dGDP <=> dGTP. ATP + dGDP <=> ADP + dGTP (R01857, EC 2.7.4.6). Catalysed by nucleoside-diphosphate kinase: ndk.
Step 5: New starting compound: CDP => dCDP. dCDP + Thioredoxin disulfide + H2O <=> Thioredoxin + CDP (R02024, EC 1.17.4.1). Catalysed by ribonucleoside-diphosphate reductase alpha chain: nrdA; ribonucleoside-diphosphate reductase beta chain: nrdF.
Step 6: dCDP => dCTP. ATP + dCDP <=> ADP + dCTP (R02326, EC 2.7.4.6). Catalysed by nucleoside-diphosphate kinase: ndk.
Step 7: New starting compound: UDP => dUDP. dUDP + Thioredoxin disulfide + H2O <=> Thioredoxin + UDP (R02018, EC 1.17.4.1). Catalysed by ribonucleoside-diphosphate reductase alpha chain: nrdA; ribonucleoside-diphosphate reductase beta chain: nrdF.
Step 8: dUDP => dUTP. ATP + dUDP <=> ADP + dUTP (R02331, EC 2.7.4.6). Catalysed by nucleoside-diphosphate kinase: ndk.

Guanine ribonucleotide degradation, GMP => Urate (module M00959, complete in this genome)
Step 1: GMP => Guanosine. GMP + H2O <=> Guanosine + Orthophosphate (R01227, EC 3.1.3.5). Catalysed by 5'-nucleotidase: ushA; 5'/3'-nucleotidase: surE.
Step 2: Guanosine <=> Guanine. Guanosine + Orthophosphate <=> Guanine + alpha-D-Ribose 1-phosphate (R02147, EC 2.4.2.1). Catalysed by purine-nucleoside/S-methyl-5'-thioadenosine phosphorylase / adenosine deaminase: mma_1394; purine/pyrimidine-nucleoside phosphorylase: mma_0846.
Step 3: Guanine => Xanthine. Guanine + H2O <=> Xanthine + Ammonia (R01676, EC 3.5.4.3). Catalysed by guanine deaminase: guaD (mma_0504).
Step 4: Xanthine => Urate. Reaction R02103 (xdhA, xdhB), as in step 7 of module M00958.

Further reactions
  5-Hydroxyisourate => 5-Hydroxy-2-oxo-4-ureido-2,5-dihydro-1H-imidazole-5-carboxylate. 5-Hydroxyisourate + H2O <=> 5-Hydroxy-2-oxo-4-ureido-2,5-dihydro-1H-imidazole-5-carboxylate (R06601, EC 3.5.2.17). Catalysed by 5-hydroxyisourate hydrolase: mma_0518.
  (S)-Allantoin <=> Allantoate. (S)-Allantoin + H2O <=> Allantoate (R02425, EC 3.5.2.5). Catalysed by allantoinase: mma_0517.
  D-Ribose 5-phosphate => 5-Phospho-alpha-D-ribose 1-diphosphate. ATP + D-Ribose 5-phosphate <=> AMP + 5-Phospho-alpha-D-ribose 1-diphosphate (R01049, EC 2.7.6.1). Catalysed by ribose-phosphate pyrophosphokinase: prsA (mma_3128).
  AMP => Adenine. AMP + H2O <=> Adenine + D-Ribose 5-phosphate (R00182, EC 3.2.2.4). Catalysed by pyrimidine/purine-5'-nucleotide nucleosidase: mma_1948.
  Adenine => Hypoxanthine. Adenine + H2O <=> Hypoxanthine + Ammonia (R01244, EC 3.5.4.2). Catalysed by adenine deaminase: add (mma_1581).
  dAMP <=> dADP. ATP + dAMP <=> ADP + dADP (R01547, EC 2.7.4.3). Catalysed by adenylate kinase: adk.
  dAMP <=> Deoxyadenosine. dAMP + H2O <=> Deoxyadenosine + Orthophosphate (R02088, EC 3.1.3.5). Catalysed by 5'-nucleotidase: ushA; 5'/3'-nucleotidase: surE.
  Adenosine <=> AMP. ATP + Adenosine <=> ADP + AMP (R00185, EC 2.7.1.20). Catalysed by adenosine kinase: pfkB (mma_2975).
  Adenosine <=> Adenine. Adenosine + Orthophosphate <=> Adenine + alpha-D-Ribose 1-phosphate (R01561, EC 2.4.2.1). Catalysed by purine-nucleoside/S-methyl-5'-thioadenosine phosphorylase / adenosine deaminase: mma_1394; purine/pyrimidine-nucleoside phosphorylase: mma_0846.
  Xanthosine 5'-phosphate => Xanthosine. Xanthosine 5'-phosphate + H2O <=> Xanthosine + Orthophosphate (R02719, EC 3.1.3.5). Catalysed by 5'-nucleotidase: ushA; 5'/3'-nucleotidase: surE.
  Xanthosine <=> Xanthine. Xanthosine + Orthophosphate <=> Xanthine + alpha-D-Ribose 1-phosphate (R02297, EC 2.4.2.1). Catalysed by purine/pyrimidine-nucleoside phosphorylase: mma_0846.
  Allantoate => (S)-Ureidoglycine. Allantoate + H2O <=> (S)-Ureidoglycine + Ammonia + CO2 (R02423, EC 3.5.3.9). Catalysed by allantoate deiminase: amaB1 (mma_0032).
  Urea => HCO3- + Ammonia. Urea + 2 H2O <=> HCO3- + 2 Ammonia (R13420, EC 3.5.1.5). Catalysed by urease subunit alpha: ureC (mma_1814); urease subunit beta: ureB (mma_1813); urease subunit gamma: ureA (mma_1812).
  Carbamoyl phosphate => HCO3- + Ammonia. ATP + Ammonia + HCO3- <=> ADP + Carbamoyl phosphate + H2O (R00150, EC 2.7.2.2). Catalysed by carbamate kinase: arcC1 (mma_1119), arcC2 (mma_3569).
  Oxamate => Oxalate + Ammonia. Oxamate + H2O <=> Oxalate + Ammonia (R11617, EC 3.5.1.126). Catalysed by oxamate amidohydrolase: ggt2 (mma_0601), ggt3 (mma_2541), ggt5 (mma_2912).
  P1,P4-Bis(5'-adenosyl)tetraphosphate => ADP. P1,P4-Bis(5'-adenosyl)tetraphosphate + H2O <=> 2 ADP (R00125, EC 3.6.1.41). Catalysed by bis(5'-nucleosyl)-tetraphosphatase (symmetrical): apaH (mma_2944).
  GMP => IMP. IMP + Ammonia + NADP+ <=> GMP + NADPH + H+ (R01134, EC 1.7.1.7). Catalysed by GMP reductase: guaC (mma_2838).
  dGTP => dGMP. dGTP + H2O <=> dGMP + Diphosphate (R01855, EC 3.6.1.-). Catalysed by XTP/dITP diphosphohydrolase: ham1 (mma_1333).
  dGMP <=> Deoxyguanosine. dGMP + H2O <=> Deoxyguanosine + Orthophosphate (R01968, EC 3.1.3.5). Catalysed by 5'-nucleotidase: ushA; 5'/3'-nucleotidase: surE.
  dGMP <=> dGDP. ATP + dGMP <=> ADP + dGDP (R02090, EC 2.7.4.8). Catalysed by guanylate kinase: gmk.
  N6-Succino-2-amino-2'-deoxyadenylate => dZMP. N6-Succino-2-amino-2'-deoxyadenylate <=> dZMP + Fumarate (R12851, EC 4.3.2.2). Catalysed by adenylosuccinate lyase: purB.
  dZMP => dZDP. dZMP + ATP <=> dZDP + ADP (R12852, EC 2.7.4.8). Catalysed by guanylate kinase: gmk.
  dZDP => dZTP. dZDP + ATP <=> dZTP + ADP (R12853, EC 2.7.4.6). Catalysed by nucleoside-diphosphate kinase: ndk.
  dGTP => Deoxyguanosine. dGTP + H2O <=> Deoxyguanosine + Triphosphate (R01856, EC 3.1.5.1). Catalysed by dGTPase: dgt (mma_3362).
  GTP => Guanosine 3'-diphosphate 5'-triphosphate. ATP + GTP <=> AMP + Guanosine 3'-diphosphate 5'-triphosphate (R00429, EC 2.7.6.5). Catalysed by GTP pyrophosphokinase: relA (mma_1486); GTP diphosphokinase / guanosine-3',5'-bis(diphosphate) 3'-diphosphatase: spoT (mma_1326).
  Guanosine 3'-diphosphate 5'-triphosphate <=> Guanosine 3',5'-bis(diphosphate). Guanosine 3'-diphosphate 5'-triphosphate + H2O <=> Guanosine 3',5'-bis(diphosphate) + Orthophosphate (R03409, EC 3.6.1.11, 3.6.1.40). Catalysed by exopolyphosphatase / guanosine-5'-triphosphate,3'-diphosphate pyrophosphatase: ppx (mma_2303).
  Guanosine 3',5'-bis(diphosphate) <=> GDP. Guanosine 3',5'-bis(diphosphate) + H2O <=> GDP + Diphosphate (R00336, EC 3.1.7.2). Catalysed by GTP diphosphokinase / guanosine-3',5'-bis(diphosphate) 3'-diphosphatase: spoT.
  IDP <=> ITP. ATP + IDP <=> ADP + ITP (R00722, EC 2.7.4.6). Catalysed by nucleoside-diphosphate kinase: ndk.
  ITP => IMP. ITP + H2O <=> IMP + Diphosphate (R00720, EC 3.6.1.66). Catalysed by XTP/dITP diphosphohydrolase: ham1.
  ADP-ribose => D-Ribose 5-phosphate. ADP-ribose + H2O <=> AMP + D-Ribose 5-phosphate (R01054, EC 3.6.1.13, 3.6.1.-). Catalysed by ADP-ribose diphosphatase: mma_1477.
  alpha-D-Ribose 1-phosphate <=> D-Ribose 5-phosphate (R01057, EC 5.4.2.2). Catalysed by phosphomannomutase / phosphoglucomutase: algC (mma_2943).
  XTP => Xanthosine 5'-phosphate. XTP + H2O <=> Xanthosine 5'-phosphate + Diphosphate (R02720, EC 3.6.1.66). Catalysed by XTP/dITP diphosphohydrolase: ham1.
  dIDP <=> dITP. ATP + dIDP <=> ADP + dITP (R03530, EC 2.7.4.6). Catalysed by nucleoside-diphosphate kinase: ndk.
  dITP => 2'-Deoxyinosine 5'-phosphate. dITP + H2O <=> 2'-Deoxyinosine 5'-phosphate + Diphosphate (R03531, EC 3.6.1.66). Catalysed by XTP/dITP diphosphohydrolase: ham1.
  3'-AMP => Adenosine. 3'-AMP + H2O <=> Adenosine + Orthophosphate (R01562, EC 3.1.3.6). Catalysed by 5'/3'-nucleotidase: surE.
  Guanosine 3'-phosphate => Guanosine. Guanosine 3'-phosphate + H2O <=> Guanosine + Orthophosphate (R02148, EC 3.1.3.6). Catalysed by 5'/3'-nucleotidase: surE.
  Sulfate => Adenylyl sulfate. ATP + Sulfate <=> Diphosphate + Adenylyl sulfate (R00529, EC 2.7.7.4). Catalysed by sulfate adenylyltransferase subunit 1: cysN (mma_2456); sulfate adenylyltransferase subunit 2: cysD (mma_2455).
  Adenylyl sulfate => 3'-Phosphoadenylyl sulfate. ATP + Adenylyl sulfate <=> ADP + 3'-Phosphoadenylyl sulfate (R00509, EC 2.7.1.25). Catalysed by adenylylsulfate kinase: cysC (mma_0523).

Modules complete in this genome
  De novo purine biosynthesis, PRPP + glutamine => IMP (M00048)
  Adenine ribonucleotide biosynthesis, IMP => ADP,ATP (M00049)
  Guanine ribonucleotide biosynthesis, IMP => GDP,GTP (M00050)
  Deoxyribonucleotide biosynthesis, ADP/GDP/CDP/UDP => dATP/dGTP/dCTP/dUTP (M00053)
  PRPP biosynthesis, ribose-5P => PRPP (M00005)
  Guanine ribonucleotide degradation, GMP => Urate (M00959)
  Adenine ribonucleotide degradation, AMP => Urate (M00958)
